One subsystem of YL58 (AGStecher/OMM12-Resource), a genome-scale metabolic model of Blautia producta: 30 reactions and 9 genes.

1. Adenosine 5'-monophosphate phosphohydrolase, EC 3.1.3.5
   H2O + AMP => Phosphate + Adenosine  (cytosol)

2. Adenosine ribohydrolase, EC 3.2.2.1
   H2O + Adenosine => Adenine + D-Ribose  (cytosol)
   Genes: QQQ93594_1

3. Xanthosine ribohydrolase, EC 3.2.2.1
   H2O + Xanthosine <=> D-Ribose + XAN  (cytosol)
   Genes: QQQ93594_1

4. N-D-ribosylpurine ribohydrolase, EC 3.2.2.1
   H2O + Nebularine <=> D-Ribose + Purine  (cytosol)
   Genes: QQQ93594_1

5. N-D-ribosylpurine ribohydrolase, EC 3.2.2.1
   H2O + Nebularine <=> Purine + beta-D-Ribofuranose  (cytosol)
   Genes: QQQ93594_1

6. Adenosine ribohydrolase, EC 3.2.2.1
   H2O + Adenosine <=> Adenine + beta-D-Ribofuranose  (cytosol)
   Genes: QQQ93594_1

7. Guanosine ribohydrolase, EC 3.2.2.1
   H2O + Guanosine <=> Guanine + beta-D-Ribofuranose  (cytosol)
   Genes: QQQ93594_1

8. Guanine aminohydrolase, EC 3.5.4.3
   H2O + H+ + Guanine => NH3 + XAN  (cytosol)
   Genes: QQQ92477_1

9. hypoxanthine:NAD+ oxidoreductase, EC 1.17.1.4, 1.1.1.204
   H2O + NAD + HYXN <=> H+ + NADH + XAN  (cytosol)
   Genes: QQQ91491_1 and (QQQ92478_1 or QQQ93274_1 or QQQ93741_1 or QQQ94083_1 or QQQ94750_1) and QQQ92479_1

10. xanthine:NAD+ oxidoreductase, EC 1.17.1.4, 1.1.1.204
   H2O + NAD + XAN <=> H+ + NADH + Urate  (cytosol)
   Genes: QQQ91491_1 and (QQQ92478_1 or QQQ93274_1 or QQQ93741_1 or QQQ94083_1 or QQQ94750_1) and QQQ92479_1

11. Xanthosine ribohydrolase, EC 3.2.2.1
   H2O + Xanthosine <=> XAN + beta-D-Ribofuranose  (cytosol)
   Genes: QQQ93594_1

12. Inosine ribohydrolase, EC 3.2.2.1
   H2O + Inosine <=> HYXN + beta-D-Ribofuranose  (cytosol)

13. Cytidine-5'-monophosphate phosphohydrolase, EC 3.1.3.5
   H2O + CMP => Phosphate + Cytidine  (cytosol)

14. Uridine 5'-monophosphate phosphohydrolase, EC 3.1.3.5
   H2O + UMP => Phosphate + Uridine  (cytosol)

15. Inosine 5'-monophosphate phosphohydrolase, EC 3.1.3.5
   H2O + IMP => Phosphate + Inosine  (cytosol)

16. Inosine ribohydrolase, EC 3.2.2.1
   H2O + Inosine => D-Ribose + HYXN  (cytosol)

17. Guanosine 5'-monophosphate phosphohydrolase, EC 3.1.3.5
   H2O + GMP => Phosphate + Guanosine  (cytosol)

18. Guanosine ribohydrolase, EC 3.2.2.1
   H2O + Guanosine => D-Ribose + Guanine  (cytosol)
   Genes: QQQ93594_1

19. Thymidylate 5'-phosphohydrolase, EC 3.1.3.5
   H2O + dTMP => Phosphate + Thymidine  (cytosol)

20. 2'-Deoxycytidine 5'-monophosphate phosphohydrolase, EC 3.1.3.5
   H2O + dCMP => Phosphate + Deoxycytidine  (cytosol)

21. 2'-Deoxyguanosine 5'-monophosphate phosphohydrolase, EC 3.1.3.5
   H2O + dGMP => Phosphate + Deoxyguanosine  (cytosol)

22. 2'-Deoxyadenosine 5'-monophosphate phosphohydrolase, EC 3.1.3.5
   H2O + dAMP => Phosphate + Deoxyadenosine  (cytosol)

23. 2'-Deoxyuridine 5'-monophosphate phosphohydrolase, EC 3.1.3.5
   H2O + dUMP => Phosphate + Deoxyuridine  (cytosol)

24. Nicotinamide ribonucleotide phosphohydrolase, EC 3.1.3.5
   H2O + Nicotinamide ribonucleotide => Phosphate + N-Ribosylnicotinamide  (cytosol)

25. N-Ribosylnicotinamide ribohydrolase, EC 3.2.2.1
   H2O + N-Ribosylnicotinamide => H+ + D-Ribose + Nicotinamide  (cytosol)
   Genes: QQQ93594_1

26. N-ribosylnicotinamide ribohydrolase, EC 3.2.2.1
   H2O + N-Ribosylnicotinamide => H+ + Nicotinamide + beta-D-Ribofuranose  (cytosol)
   Genes: QQQ93594_1

27. Xanthosine 5'-phosphate phosphohydrolase, EC 3.1.3.5
   H2O + XMP => Phosphate + Xanthosine  (cytosol)

28. Nicotinate D-ribonucleotide phosphohydrolase, EC 3.1.3.5
   H2O + Nicotinate ribonucleotide => Phosphate + Nicotinate D-ribonucleoside  (cytosol)

29. 5'-ribonucleotide phosphohydrolase, EC 3.1.3.5
   H2O + 5'-Ribonucleotide => Phosphate + H+ + Ribonucleoside  (cytosol)

30. 5'-nucleotidase (dIMP), EC 3.1.3.5
   H2O + dIMP => Phosphate + Deoxyinosine  (cytosol)

Subsystem: guanosine nucleotides degradation II